# De Novo Triacylglycerol Biosynthesis TG(24:1(15Z)/24:1(15Z)/20:3(8Z,11Z,14Z)) (PW163701)

Organism: Bos taurus
Category: Metabolic
Propagated by homology from PW038053

## Summary
A triglyceride (TG, triacylglycerol, TAG, or triacylglyceride) is an ester derived from glycerol and three fatty acids. Triglycerides are the main constituents of body fat in humans and other animals, as well as vegetable fat. They are also present in the blood to enable the bidirectional transference of adipose fat and blood glucose from the liver, and are a major component of human skin oils. (Wikipedia) De novo biosynthesis of triglycerides is also known as the phosphatidic acid pathway, and it is mainly associated with the liver and adipose tissue. All membrane-localized enzymes are coloured dark green in the image. First, dihydroxyacetone phosphate (or glycerone phosphate) from glycolysis is used by the cytosolic enzyme glycerol-3-phosphate dehydrogenase [NAD(+)] to synthesize sn-glycerol 3-phosphate. Second, the mitochondrial outer membrane enzyme glycerol-3-phosphate acyltransferase esterifies an acyl-group to the sn-1 position of sn-glycerol 3-phosphate to form 1-acyl-sn-glycerol 3-phosphate (lysophosphatidic acid or LPA). The next three steps are localized to the endoplasmic reticulum membrane. The enzyme 1-acyl-sn-glycerol-3-phosphate acyltransferase converts LPA into phosphatidic acid (1,2-diacyl-sn-glycerol 3-phosphate) by esterifying an acyl-group to the sn-2 position of the glycerol backbone. Next, magnesium-dependent phosphatidate phosphatase catalyzes the conversion of phosphatidic acid into diacylglycerol. Last, the enzyme diacylglycerol O-acyltransferase synthesizes triacylglycerol from diacylglycerol and a fatty acyl-CoA.

## Reactions among these elements
1. Dihydroxyacetone phosphate + NADH => Glycerol 3-phosphate + NAD; catalysed by Glycerol-3-phosphate dehydrogenase [NAD(+)], cytoplasmic (GPD1)
2. Nervonoyl-CoA + Glycerol 3-phosphate => Coenzyme A + LysoPA(24:1(15Z)/0:0); catalysed by Glycerol-3-phosphate acyltransferase (GNPAT)
3. LysoPA(24:1(15Z)/0:0) + Nervonoyl-CoA => Coenzyme A + PA(24:1(15Z)/24:1(15Z)); catalysed by 1-Acyl-sn-glycerol-3-phosphate acyltransferase (AGPAT1)
4. PA(24:1(15Z)/24:1(15Z)) + Water => DG(24:1(15Z)/24:1(15Z)/0:0) + Phosphate; catalysed by Phosphatidate phosphatase
5. DG(24:1(15Z)/24:1(15Z)/0:0) + Dihomo-γ-Linolenoyl-CoA => TG(24:1(15Z)/24:1(15Z)/20:3(8Z,11Z,14Z)) + Coenzyme A; catalysed by Diacylglycerol O-acyltransferase

## Proteins
Glycerol-3-phosphate dehydrogenase [NAD(+)], cytoplasmic (GPD1, Q5EA88)

## Metabolites
Coenzyme A; DG(24:1(15Z)/24:1(15Z)/0:0); Dihomo-γ-Linolenoyl-CoA; Dihydroxyacetone phosphate; Glycerol 3-phosphate; Hydrogen Ion; LysoPA(24:1(15Z)/0:0); NAD; NADH; Nervonoyl-CoA; PA(24:1(15Z)/24:1(15Z)); Phosphate; TG(24:1(15Z)/24:1(15Z)/20:3(8Z,11Z,14Z)); Water